# Microbial metabolism in diverse environments - Clavibacter nebraskensis (part 2 of 2)
KEGG pathway cmc01120
Organism: Clavibacter nebraskensis (Prokaryotes > Bacteria > Actinomycetota > Clavibacter)
The steps and any description are KEGG's general ones. This genome's genes are matched to them by orthology.

## Further reactions
* D-Fructose 6-phosphate <=> D-Erythrose 4-phosphate. D-Fructose 6-phosphate + Orthophosphate <=> Acetyl phosphate + D-Erythrose 4-phosphate + H2O (R00761, EC 4.1.2.22). Catalysed by xylulose-5-phosphate/fructose-6-phosphate phosphoketolase: CMN_00085, unnamed (CMN_00387).
* D-Fructose 6-phosphate <=> D-Fructose 1,6-bisphosphate. Diphosphate + D-Fructose 6-phosphate <=> Orthophosphate + D-Fructose 1,6-bisphosphate (R00764, EC 2.7.1.90). Catalysed by ATP-dependent phosphofructokinase / diphosphate-dependent phosphofructokinase: pfkA.
* D-Ribose 5-phosphate <=> 5-Phospho-alpha-D-ribose 1-diphosphate. ATP + D-Ribose 5-phosphate <=> AMP + 5-Phospho-alpha-D-ribose 1-diphosphate (R01049, EC 2.7.6.1). Catalysed by ribose-phosphate pyrophosphokinase: prsA (CMN_02249).
* L-Serine <=> O-Acetyl-L-serine. L-Serine + Acetyl-CoA <=> O-Acetyl-L-serine + CoA (R00586, EC 2.3.1.30). Catalysed by serine O-acetyltransferase: cysE (CMN_00612), wcmM (CMN_01585).
* Hydrogen sulfide + O-Acetyl-L-serine <=> Acetate + L-Cysteine. O-Acetyl-L-serine + Hydrogen sulfide <=> L-Cysteine + Acetate (R00897, EC 2.5.1.47). Catalysed by cysteine synthase: cysK (CMN_00611).
* L-Serine <=> 5,10-Methylenetetrahydromethanopterin. L-Serine + 5,6,7,8-Tetrahydromethanopterin <=> 5,10-Methylenetetrahydromethanopterin + Glycine + H2O (R09099, EC 2.1.2.1). Catalysed by glycine hydroxymethyltransferase: glyA.
* 2-Phospho-D-glycerate <=> 3-Phospho-D-glycerate (R01518, EC 5.4.2.11). Catalysed by 2,3-bisphosphoglycerate-dependent phosphoglycerate mutase: gpmA (CMN_02447); 2,3-bisphosphoglycerate-dependent phosphoglycerate mutase: CMN_01691, CMN_02681.
* alpha-D-Glucose 6-phosphate <=> beta-D-Fructose 6-phosphate (R02740, EC 5.3.1.9). Catalysed by glucose-6-phosphate isomerase: pgiA.
* 2,3-Dihydroxytoluene <=> 2-Hydroxy-6-keto-2,4-heptadienoate. 2,3-Dihydroxytoluene + Oxygen <=> 2-Hydroxy-6-keto-2,4-heptadienoate (R04089, EC 1.13.11.2). Catalysed by catechol 2,3-dioxygenase: CMN_01686.
* D-Gluconic acid <=> 6-Phospho-D-gluconate. ATP + D-Gluconic acid <=> ADP + 6-Phospho-D-gluconate (R01737, EC 2.7.1.12). Catalysed by gluconokinase: gntK (CMN_02869).
* L-Aspartate 4-semialdehyde <=> (2S,4S)-4-Hydroxy-2,3,4,5-tetrahydrodipicolinate. L-Aspartate 4-semialdehyde + Pyruvate <=> (2S,4S)-4-Hydroxy-2,3,4,5-tetrahydrodipicolinate + H2O (R10147, EC 4.3.3.7). Catalysed by 4-hydroxy-tetrahydrodipicolinate synthase: dapA (CMN_01997).
* L-2,4-Diaminobutanoate <=> 1,3-Diaminopropane. L-2,4-Diaminobutanoate <=> 1,3-Diaminopropane + CO2 (R07650, EC 4.1.1.86). Catalysed by L-2,4-diaminobutyrate decarboxylase: CMN_02059.
* 3-Oxopimeloyl-CoA <=> Glutaryl-CoA. 3-Oxopimeloyl-CoA + CoA <=> Glutaryl-CoA + Acetyl-CoA (R05586, EC 2.3.1.16). Catalysed by acetyl-CoA acyltransferase: fadA.
* Urate <=> 5-Hydroxyisourate. Urate + Oxygen + H2O <=> 5-Hydroxyisourate + Hydrogen peroxide (R02106, EC 1.7.3.3). Catalysed by urate oxidase: CMN_00267.
* 5-Hydroxyisourate <=> 5-Hydroxy-2-oxo-4-ureido-2,5-dihydro-1H-imidazole-5-carboxylate. 5-Hydroxyisourate + H2O <=> 5-Hydroxy-2-oxo-4-ureido-2,5-dihydro-1H-imidazole-5-carboxylate (R06601, EC 3.5.2.17). Catalysed by 5-hydroxyisourate hydrolase: CMN_00268.
* 5-Hydroxy-2-oxo-4-ureido-2,5-dihydro-1H-imidazole-5-carboxylate <=> (S)-Allantoin. 5-Hydroxy-2-oxo-4-ureido-2,5-dihydro-1H-imidazole-5-carboxylate <=> (S)-Allantoin + CO2 (R06604, EC 4.1.1.97). Catalysed by 2-oxo-4-hydroxy-4-carboxy-5-ureidoimidazoline decarboxylase: CMN_00266.
* (S)-Allantoin <=> Allantoate. (S)-Allantoin + H2O <=> Allantoate (R02425, EC 3.5.2.5). Catalysed by allantoinase: CMN_00273.
* Ammonia <=> L-Glutamine. ATP + L-Glutamate + Ammonia <=> ADP + Orthophosphate + L-Glutamine (R00253, EC 6.3.1.2). Catalysed by glutamine synthetase: glnA2 (CMN_01614), glnA1 (CMN_01616).
* Allantoate <=> (S)-Ureidoglycine. Allantoate + H2O <=> (S)-Ureidoglycine + Ammonia + CO2 (R02423, EC 3.5.3.9). Catalysed by allantoate deiminase: CMN_00270.
* 1,3,7-Trimethyluric acid <=> 3,6,8-Trimethylallantoin. 1,3,7-Trimethyluric acid + Oxygen + 2 H2O <=> 3,6,8-Trimethylallantoin + CO2 + Hydrogen peroxide (R07981, EC 1.7.3.3). Catalysed by urate oxidase: CMN_00267.
* Acrylic acid <=> Acrylamide. Acrylic acid + Ammonia <=> Acrylamide + H2O (R05551, EC 3.5.1.4). Catalysed by amidase: CMN_00272, CMN_01096, CMN_02609.
* O-Succinyl-L-homoserine + Hydrogen sulfide <=> L-Homocysteine + Succinate (R01288, EC 2.5.1.48). Catalysed by cystathionine gamma-synthase: metB (CMN_00833).
* Hydrogen sulfide <=> Polysulfide. n Hydrogen sulfide + n Quinone <=> Polysulfide + n Hydroquinone (R10152, EC 1.8.5.4). Catalysed by sulfide:quinone oxidoreductase: CMN_00347.
* Thiosulfate <=> Sulfite. Thiosulfate + Cyanide ion <=> Sulfite + Thiocyanate (R01931, EC 2.8.1.1). Catalysed by thiosulfate/3-mercaptopyruvate sulfurtransferase: sseA (CMN_01647), sseB (CMN_02372).
* D-Glucose 1-phosphate <=> UDP-glucose. UTP + D-Glucose 1-phosphate <=> Diphosphate + UDP-glucose (R00289, EC 2.7.7.9). Catalysed by UTP--glucose-1-phosphate uridylyltransferase: galU (CMN_02394).
* UDP-glucose <=> UDP-glucuronate. UDP-glucose + H2O + 2 NAD+ <=> UDP-glucuronate + 2 NADH + 2 H+ (R00286, EC 1.1.1.22). Catalysed by UDPglucose 6-dehydrogenase: udgA (CMN_01405).
* O-Phospho-L-serine <=> L-Serine. O-Phospho-L-serine + H2O <=> L-Serine + Orthophosphate (R00582, EC 3.1.3.3). Catalysed by phosphoserine phosphatase: serB2 (CMN_01700).
* Ethanol <=> Acetaldehyde. Ethanol + NADP+ <=> Acetaldehyde + NADPH + H+ (R00746, EC 1.1.1.2). Catalysed by alcohol dehydrogenase (NADP+): adhA (CMN_00621).
* Ethanol <=> Acetaldehyde. Ethanol + NAD+ <=> Acetaldehyde + NADH + H+ (R00754, EC 1.1.1.1). Catalysed by alcohol dehydrogenase, propanol-preferring: CMN_02091.
* D-Fructose 1-phosphate <=> Glycerone phosphate. D-Fructose 1-phosphate <=> Glycerone phosphate + D-Glyceraldehyde (R02568, EC 4.1.2.13). Catalysed by fructose-bisphosphate aldolase, class II: fbaA.
* D-Glucose 1-phosphate <=> alpha-D-Glucose. D-Glucose 1-phosphate + H2O <=> alpha-D-Glucose + Orthophosphate (R00947, EC 3.1.3.10). Catalysed by glucose-1-phosphatase: CMN_01129.
* alpha-D-Glucose <=> beta-D-Glucose (R01602, EC 5.1.3.3). Catalysed by aldose 1-epimerase: CMN_00571, galM (CMN_02471).
* beta-D-Glucose <=> beta-D-Glucose 6-phosphate. ATP + beta-D-Glucose <=> ADP + beta-D-Glucose 6-phosphate (R01600, EC 2.7.1.2). Catalysed by glucokinase: nagC (CMN_02105); glucokinase: glkA (CMN_01854).
* beta-D-Glucose <=> beta-D-Glucose 6-phosphate. Polyphosphate + beta-D-Glucose <=> Polyphosphate + beta-D-Glucose 6-phosphate (R02187, EC 2.7.1.63). Catalysed by polyphosphate glucokinase: ppgK1 (CMN_01611), CMN_02925.
* alpha-D-Glucose <=> alpha-D-Glucose 6-phosphate. ATP + alpha-D-Glucose <=> ADP + alpha-D-Glucose 6-phosphate (R01786, EC 2.7.1.2). Catalysed by glucokinase: nagC; glucokinase: glkA.
* alpha-D-Glucose <=> alpha-D-Glucose 6-phosphate. Polyphosphate + alpha-D-Glucose <=> Polyphosphate + alpha-D-Glucose 6-phosphate (R02189, EC 2.7.1.63). Catalysed by polyphosphate glucokinase: ppgK1, CMN_02925.
* D-Glucose 1-phosphate <=> alpha-D-Glucose 6-phosphate (R00959, EC 5.4.2.2). Catalysed by phosphoglucomutase: pgmA (CMN_00468).
* myo-Inositol <=> 2,4,6/3,5-Pentahydroxycyclohexanone. myo-Inositol + NAD+ <=> 2,4,6/3,5-Pentahydroxycyclohexanone + NADH + H+ (R01183, EC 1.1.1.18). Catalysed by myo-inositol 2-dehydrogenase / D-chiro-inositol 1-dehydrogenase: CMN_00116, CMN_00124, CMN_00749.
* 2,4,6/3,5-Pentahydroxycyclohexanone <=> 3D-3,5/4-Trihydroxycyclohexane-1,2-dione. 2,4,6/3,5-Pentahydroxycyclohexanone <=> 3D-3,5/4-Trihydroxycyclohexane-1,2-dione + H2O (R02782, EC 4.2.1.44). Catalysed by inosose dehydratase: CMN_00750.
* 3D-3,5/4-Trihydroxycyclohexane-1,2-dione <=> 5-Deoxy-D-glucuronate. 3D-3,5/4-Trihydroxycyclohexane-1,2-dione + H2O <=> 5-Deoxy-D-glucuronate (R08603, EC 3.7.1.22). Catalysed by 3D-(3,5/4)-trihydroxycyclohexane-1,2-dione acylhydrolase (decyclizing): CMN_00733.
* 5-Deoxy-D-glucuronate <=> 2-Deoxy-5-keto-D-gluconic acid (R08503, EC 5.3.1.30). Catalysed by 5-deoxy-glucuronate isomerase: CMN_00732.
* 2-Deoxy-5-keto-D-gluconic acid <=> 2-Deoxy-5-keto-D-gluconic acid 6-phosphate. 2-Deoxy-5-keto-D-gluconic acid + ATP <=> 2-Deoxy-5-keto-D-gluconic acid 6-phosphate + ADP (R05661, EC 2.7.1.92). Catalysed by 5-dehydro-2-deoxygluconokinase: CMN_00729.
* Pyridoxine <=> Pyridoxal. Pyridoxine + NADP+ <=> Pyridoxal + NADPH + H+ (R01708, EC 1.1.1.65). Catalysed by pyridoxine 4-dehydrogenase: CMN_01502, CMN_02799.
* Pyridoxamine <=> Pyridoxal. Pyridoxamine + H2O + Oxygen <=> Pyridoxal + Ammonia + Hydrogen peroxide (R01710, EC 1.4.3.5). Catalysed by pyridoxamine 5'-phosphate oxidase: unnamed (CMN_01110).
* Pyridoxine <=> Pyridoxal. Pyridoxine + Oxygen <=> Pyridoxal + Hydrogen peroxide (R01711, EC 1.4.3.5). Catalysed by pyridoxamine 5'-phosphate oxidase: unnamed.
* L-Homoserine <=> O-Phospho-L-homoserine. ATP + L-Homoserine <=> ADP + O-Phospho-L-homoserine (R01771, EC 2.7.1.39). Catalysed by homoserine kinase: thrB (CMN_01125).
* O-Phospho-L-homoserine <=> L-Threonine. O-Phospho-L-homoserine + H2O <=> L-Threonine + Orthophosphate (R01466, EC 4.2.3.1). Catalysed by threonine synthase: thrC (CMN_01124).
* L-Threonine <=> Glycine. L-Threonine <=> Glycine + Acetaldehyde (R00751, EC 4.1.2.48). Catalysed by threonine aldolase: ltaE (CMN_00342).
* L-Homoserine <=> L-Aspartate 4-semialdehyde. L-Homoserine + NAD+ <=> L-Aspartate 4-semialdehyde + NADH + H+ (R01773, EC 1.1.1.3). Catalysed by homoserine dehydrogenase: thrA (CMN_01123).
* L-Homoserine <=> L-Aspartate 4-semialdehyde. L-Homoserine + NADP+ <=> L-Aspartate 4-semialdehyde + NADPH + H+ (R01775, EC 1.1.1.3). Catalysed by homoserine dehydrogenase: thrA.
* L-Homoserine <=> O-Succinyl-L-homoserine. Succinyl-CoA + L-Homoserine <=> CoA + O-Succinyl-L-homoserine (R01777, EC 2.3.1.46). Catalysed by homoserine O-acetyltransferase/O-succinyltransferase: metX (CMN_01307).
* Pectate <=> Digalacturonate. Pectate + H2O <=> Digalacturonate + Pectate (R02360, EC 3.2.1.15). Catalysed by polygalacturonase: pgaA (CMN_02839).
* Pectate <=> 4-(4-Deoxy-alpha-D-gluc-4-enuronosyl)-D-galacturonate. Pectate <=> 4-(4-Deoxy-alpha-D-gluc-4-enuronosyl)-D-galacturonate + Pectate (R02361, EC 4.2.2.2). Catalysed by pectate lyase: CMN_02654.
* (S)-Lactate <=> Pyruvate. (S)-Lactate + NAD+ <=> Pyruvate + NADH + H+ (R00703, EC 1.1.1.27). Catalysed by L-lactate dehydrogenase: CMN_00095.
* N-Succinyl-LL-2,6-diaminoheptanedioate <=> LL-2,6-Diaminoheptanedioate. N-Succinyl-LL-2,6-diaminoheptanedioate + H2O <=> Succinate + LL-2,6-Diaminoheptanedioate (R02734, EC 3.5.1.18). Catalysed by succinyl-diaminopimelate desuccinylase: dapE (CMN_01148), argE (CMN_01393).
* LL-2,6-Diaminoheptanedioate <=> meso-2,6-Diaminoheptanedioate (R02735, EC 5.1.1.7). Catalysed by diaminopimelate epimerase: dapF (CMN_01983).
* meso-2,6-Diaminoheptanedioate <=> L-Lysine. meso-2,6-Diaminoheptanedioate <=> L-Lysine + CO2 (R00451, EC 4.1.1.20). Catalysed by diaminopimelate decarboxylase: lysA (CMN_01122).
* D-Fructose <=> D-Fructose 1-phosphate. Protein N(pi)-phospho-L-histidine + D-Fructose <=> Protein histidine + D-Fructose 1-phosphate (R03232, EC 2.7.1.202). Catalysed by fructose PTS system EIIBC or EIIC component: fruA (CMN_01482).
* D-Allose 6-phosphate <=> D-Allulose 6-phosphate (R09030, EC 5.3.1.6). Catalysed by ribose 5-phosphate isomerase B: rpiB, rpiA.
* 7-Methyl-3-oxo-6-octenoyl-CoA <=> 5-Methylhex-4-enoyl-CoA + Acetyl-CoA. 7-Methyl-3-oxo-6-octenoyl-CoA + CoA <=> 5-Methylhex-4-enoyl-CoA + Acetyl-CoA (R08091, EC 2.3.1.16). Catalysed by acetyl-CoA acyltransferase: fadA.
* 5-Methyl-3-oxo-4-hexenoyl-CoA <=> 3-Methylcrotonyl-CoA. 5-Methyl-3-oxo-4-hexenoyl-CoA + CoA <=> 3-Methylcrotonyl-CoA + Acetyl-CoA (R08095, EC 2.3.1.16). Catalysed by acetyl-CoA acyltransferase: fadA.
* O-Phospho-L-serine <=> 3-Phosphonooxypyruvate. O-Phospho-L-serine + 2-Oxoglutarate <=> 3-Phosphonooxypyruvate + L-Glutamate (R04173, EC 2.6.1.52). Catalysed by phosphoserine aminotransferase: serC (CMN_02421).
* 2,3,4,5-Tetrahydrodipicolinate <=> (2S,4S)-4-Hydroxy-2,3,4,5-tetrahydrodipicolinate. 2,3,4,5-Tetrahydrodipicolinate + NAD+ + H2O <=> (2S,4S)-4-Hydroxy-2,3,4,5-tetrahydrodipicolinate + NADH + H+ (R04198, EC 1.17.1.8). Catalysed by 4-hydroxy-tetrahydrodipicolinate reductase: dapB (CMN_02001).
* 2,3,4,5-Tetrahydrodipicolinate <=> (2S,4S)-4-Hydroxy-2,3,4,5-tetrahydrodipicolinate. 2,3,4,5-Tetrahydrodipicolinate + NADP+ + H2O <=> (2S,4S)-4-Hydroxy-2,3,4,5-tetrahydrodipicolinate + NADPH + H+ (R04199, EC 1.17.1.8). Catalysed by 4-hydroxy-tetrahydrodipicolinate reductase: dapB.
* Protoanemonin <=> cis-Acetylacrylate. Protoanemonin + H2O <=> cis-Acetylacrylate (R05510, EC 3.1.1.45). Catalysed by carboxymethylenebutenolidase: CMN_01498, CMN_02891.
* 2,3,4,5-Tetrahydrodipicolinate <=> N-Succinyl-2-L-amino-6-oxoheptanedioate. Succinyl-CoA + 2,3,4,5-Tetrahydrodipicolinate + H2O <=> CoA + N-Succinyl-2-L-amino-6-oxoheptanedioate (R04365, EC 2.3.1.117). Catalysed by 2,3,4,5-tetrahydropyridine-2,6-dicarboxylate N-succinyltransferase: dapD (CMN_01147).
* N-Succinyl-LL-2,6-diaminoheptanedioate <=> N-Succinyl-2-L-amino-6-oxoheptanedioate. N-Succinyl-LL-2,6-diaminoheptanedioate + 2-Oxoglutarate <=> N-Succinyl-2-L-amino-6-oxoheptanedioate + L-Glutamate (R04475, EC 2.6.1.17). Catalysed by acetylornithine/N-succinyldiaminopimelate aminotransferase: argD (CMN_01960); N-succinyldiaminopimelate aminotransferase: CMN_01245.
* cis-4-Carboxymethylenebut-2-en-4-olide <=> 2-Maleylacetate. cis-4-Carboxymethylenebut-2-en-4-olide + H2O <=> 2-Maleylacetate (R03893, EC 3.1.1.45). Catalysed by carboxymethylenebutenolidase: CMN_01498, CMN_02891.
* 3-Sulfocatechol <=> 2-Hydroxymuconate. 3-Sulfocatechol + Oxygen + H2O <=> 2-Hydroxymuconate + Sulfite (R07795, EC 1.13.11.2). Catalysed by catechol 2,3-dioxygenase: CMN_01686.
* Chloroacetaldehyde <=> Chloroacetic acid. Chloroacetaldehyde + NAD+ + H2O <=> Chloroacetic acid + NADH + H+ (R05286, EC 1.2.1.3). Catalysed by aldehyde dehydrogenase (NAD+): CMN_00223.
* trans-3-Chloro-2-propene-1-ol <=> trans-3-Chloroallyl aldehyde. trans-3-Chloro-2-propene-1-ol + NAD+ <=> trans-3-Chloroallyl aldehyde + NADH + H+ (R05233, EC 1.1.1.1). Catalysed by alcohol dehydrogenase, propanol-preferring: CMN_02091.
* trans-3-Chloroallyl aldehyde <=> trans-3-Chloroacrylic acid. trans-3-Chloroallyl aldehyde + H2O <=> trans-3-Chloroacrylic acid + 2 H+ (R05237, EC 1.2.1.3). Catalysed by aldehyde dehydrogenase (NAD+): CMN_00223.
* cis-3-Chloro-2-propene-1-ol <=> cis-3-Chloroallyl aldehyde. cis-3-Chloro-2-propene-1-ol + NAD+ <=> cis-3-Chloroallyl aldehyde + NADH + H+ (R05234, EC 1.1.1.1). Catalysed by alcohol dehydrogenase, propanol-preferring: CMN_02091.
* cis-3-Chloroallyl aldehyde <=> cis-3-Chloroacrylic acid. cis-3-Chloroallyl aldehyde + H2O <=> cis-3-Chloroacrylic acid + 2 H+ (R05238, EC 1.2.1.3). Catalysed by aldehyde dehydrogenase (NAD+): CMN_00223.
* 3-Vinylcatechol <=> 2-Hydroxy-6-oxoocta-2,4,7-trienoate. 3-Vinylcatechol + Oxygen <=> 2-Hydroxy-6-oxoocta-2,4,7-trienoate (R05404, EC 1.13.11.2). Catalysed by catechol 2,3-dioxygenase: CMN_01686.
* Benzoylacetyl-CoA <=> Benzoyl-CoA. Benzoylacetyl-CoA + CoA <=> Benzoyl-CoA + Acetyl-CoA (R05506, EC 2.3.1.16). Catalysed by acetyl-CoA acyltransferase: fadA.
* Phenylpropanoate <=> cis-3-(Carboxy-ethyl)-3,5-cyclo-hexadiene-1,2-diol. Phenylpropanoate + Oxygen + NADH + H+ <=> cis-3-(Carboxy-ethyl)-3,5-cyclo-hexadiene-1,2-diol + NAD+ (R06782, EC 1.14.12.19). Catalysed by 3-phenylpropionate/trans-cinnamate dioxygenase ferredoxin component: CMN_01709.
* 4-Chlorocatechol <=> 5-Chloro-2-hydroxymuconic semialdehyde. 4-Chlorocatechol + Oxygen <=> 5-Chloro-2-hydroxymuconic semialdehyde (R05406, EC 1.13.11.2). Catalysed by catechol 2,3-dioxygenase: CMN_01686.
* cis-2-Chloro-4-carboxymethylenebut-2-en-1,4-olide <=> 2-Chloromaleylacetate. cis-2-Chloro-4-carboxymethylenebut-2-en-1,4-olide + H2O <=> 2-Chloromaleylacetate (R05511, EC 3.1.1.45). Catalysed by carboxymethylenebutenolidase: CMN_01498, CMN_02891.
* trans-4-Carboxymethylenebut-2-en-4-olide <=> 2-Maleylacetate. trans-4-Carboxymethylenebut-2-en-4-olide + H2O <=> 2-Maleylacetate (R06838, EC 3.1.1.45). Catalysed by carboxymethylenebutenolidase: CMN_01498, CMN_02891.
* Urea-1-carboxylate <=> CO2. Urea-1-carboxylate + H2O <=> 2 CO2 + 2 Ammonia (R00005, EC 3.5.1.54). Catalysed by allophanate hydrolase: CMN_02370.
* Biuret <=> Urea-1-carboxylate. Biuret + H2O <=> Urea-1-carboxylate + Ammonia (R05563, EC 3.5.1.84). Catalysed by biuret amidohydrolase: CMN_02790.
* 2,5-Dichloro-carboxymethylenebut-2-en-4-olide <=> 2,5-Dichloro-4-oxohex-2-enedioate. 2,5-Dichloro-carboxymethylenebut-2-en-4-olide + H2O <=> 2,5-Dichloro-4-oxohex-2-enedioate (R06835, EC 3.1.1.45). Catalysed by carboxymethylenebutenolidase: CMN_01498, CMN_02891.
* 1-Hydroxymethylnaphthalene <=> 1-Naphthaldehyde. 1-Hydroxymethylnaphthalene + NAD+ <=> 1-Naphthaldehyde + NADH + H+ (R06917, EC 1.1.1.1). Catalysed by alcohol dehydrogenase, propanol-preferring: CMN_02091.
* (2-Naphthyl)methanol <=> 2-Naphthaldehyde. (2-Naphthyl)methanol + NAD+ <=> 2-Naphthaldehyde + NADH + H+ (R06927, EC 1.1.1.1). Catalysed by alcohol dehydrogenase, propanol-preferring: CMN_02091.
* 2-Phenylacetamide <=> Phenylacetic acid. 2-Phenylacetamide + H2O <=> Phenylacetic acid + Ammonia (R02540, EC 3.5.1.4). Catalysed by amidase: CMN_00272, CMN_01096, CMN_02609.
* Benzamide <=> Benzoate. Benzamide + H2O <=> Benzoate + Ammonia (R05590, EC 3.5.1.4). Catalysed by amidase: CMN_00272, CMN_01096, CMN_02609.
* Trinitrotoluene <=> 4-Hydroxylamino-2,6-dinitrotoluene. Trinitrotoluene + 2 NADPH + 2 H+ <=> 4-Hydroxylamino-2,6-dinitrotoluene + 2 NADP+ + H2O (R08014, EC 1.-.-.-). Catalysed by N-ethylmaleimide reductase: CMN_00600.
* Trinitrotoluene <=> 4-Hydroxylamino-2,6-dinitrotoluene. Trinitrotoluene + 2 NADH + 2 H+ <=> 4-Hydroxylamino-2,6-dinitrotoluene + 2 NAD+ + H2O (R08017, EC 1.-.-.-). Catalysed by N-ethylmaleimide reductase: CMN_00600.
* Trinitrotoluene <=> 2-Hydroxylamino-4,6-dinitrotoluene. Trinitrotoluene + 2 NADH + 2 H+ <=> 2-Hydroxylamino-4,6-dinitrotoluene + 2 NAD+ + H2O (R08042, EC 1.-.-.-). Catalysed by N-ethylmaleimide reductase: CMN_00600.
* 5-Fluoromuconolactone <=> 2-Maleylacetate. 5-Fluoromuconolactone + H2O <=> 2-Maleylacetate + Hydrofluoric acid (R08120, EC 3.1.1.45). Catalysed by carboxymethylenebutenolidase: CMN_01498, CMN_02891.
* 4-Fluoromuconolactone <=> 2-Maleylacetate. 4-Fluoromuconolactone + H2O <=> 2-Maleylacetate + Hydrofluoric acid (R08121, EC 3.1.1.45). Catalysed by carboxymethylenebutenolidase: CMN_01498, CMN_02891.
* 2,3,5-Trichlorodienelactone <=> 2,3,5-Trichloromaleylacetate. 2,3,5-Trichlorodienelactone + H2O <=> 2,3,5-Trichloromaleylacetate (R09136, EC 3.1.1.45). Catalysed by carboxymethylenebutenolidase: CMN_01498, CMN_02891.
* 3-Chloro-2-methyldienelactone <=> 3-Chloro-2-methylmaleylacetate. 3-Chloro-2-methyldienelactone + H2O <=> 3-Chloro-2-methylmaleylacetate (R09220, EC 3.1.1.45). Catalysed by carboxymethylenebutenolidase: CMN_01498, CMN_02891.
* 2-Chloro-5-methyl-cis-dienelactone <=> 2-Chloro-5-methylmaleylacetate. 2-Chloro-5-methyl-cis-dienelactone + H2O <=> 2-Chloro-5-methylmaleylacetate (R09222, EC 3.1.1.45). Catalysed by carboxymethylenebutenolidase: CMN_01498, CMN_02891.
* 1D-chiro-Inositol <=> 1-Keto-D-chiro-inositol. 1D-chiro-Inositol + NAD+ <=> 1-Keto-D-chiro-inositol + NADH + H+ (R09951, EC 1.1.1.369). Catalysed by myo-inositol 2-dehydrogenase / D-chiro-inositol 1-dehydrogenase: CMN_00116, CMN_00124, CMN_00749.
* 3,24-Dioxocholest-4-en-26-oyl-CoA <=> 3-Oxochol-4-en-24-oyl-CoA. 3,24-Dioxocholest-4-en-26-oyl-CoA + CoA <=> 3-Oxochol-4-en-24-oyl-CoA + Propanoyl-CoA (R13467, EC 2.3.1.16). Catalysed by acetyl-CoA acyltransferase: fadA.
* 3,22-Dioxochol-4-en-24-oyl-CoA <=> 3-Oxopregnene-20-carboxyl-CoA. 3,22-Dioxochol-4-en-24-oyl-CoA + CoA <=> 3-Oxopregnene-20-carboxyl-CoA + Acetyl-CoA (R13471, EC 2.3.1.16). Catalysed by acetyl-CoA acyltransferase: fadA.
* 3-[(3aS,4S,5R,7aS)-5-Hydroxy-7a-methyl-1-oxooctahydro-1H-inden-4-yl]-3-oxopropanoyl-CoA <=> (3aS,4S,5R,7aS)-5-Hydroxy-7a-methyl-1-oxooctahydro-1H-indene-4-carboxyl-CoA + Acetyl-CoA. 3-[(3aS,4S,5R,7aS)-5-Hydroxy-7a-methyl-1-oxooctahydro-1H-inden-4-yl]-3-oxopropanoyl-CoA + CoA <=> (3aS,4S,5R,7aS)-5-Hydroxy-7a-methyl-1-oxooctahydro-1H-indene-4-carboxyl-CoA + Acetyl-CoA (R13479, EC 2.3.1.16). Catalysed by acetyl-CoA acyltransferase: fadA.
* 9-Carboxy-6-methyl-3,7-dioxononanoyl-CoA <=> 7-Carboxy-4-methyl-5-oxoheptanoyl-CoA. 9-Carboxy-6-methyl-3,7-dioxononanoyl-CoA + CoA <=> 7-Carboxy-4-methyl-5-oxoheptanoyl-CoA + Acetyl-CoA (R13483, EC 2.3.1.16). Catalysed by acetyl-CoA acyltransferase: fadA.
* Guanidine <=> Carboxyguanidine. ATP + Guanidine + HCO3- <=> ADP + Orthophosphate + Carboxyguanidine (R13626, EC 6.3.4.26). Catalysed by urea/guanidine carboxylase: CMN_02369.

## Other genes on the map
* CMN_01443: monooxygenase [K17228; EC 1.14.14.35]

## Modules complete in this genome
* Formaldehyde assimilation, ribulose monophosphate pathway (M00345)
* Pentose phosphate pathway (Pentose phosphate cycle) (M00004)
* Pentose phosphate pathway, oxidative phase, glucose-6P => ribulose-5P (M00006)
* Pentose phosphate pathway, non-oxidative phase, fructose-6P => ribose-5P (M00007)
* Phosphate acetyltransferase-acetate kinase pathway, acetyl-CoA => acetate (M00579)
* Methylcitrate cycle (M00982)
